One subsystem of NP_bin_60_pep (JianfengLiu1/Biohydrogen_GEMs_iMeta), a genome-scale metabolic model of an organism or community that the file does not name: 3 reactions and 1 gene.
The model file names no subsystems; reactions are grouped by the subsystem or pathway that their identifiers have in BiGG, VMH, KEGG or MetaCyc, so a group may be only a fragment of its pathway.

1. 2C-methyl-D-erythritol 2,4 cyclodiphosphate dehydratase
   2-C-methyl-D-erythritol 2,4-cyclodiphosphate + NADPH → 1-hydroxy-2-methyl-2-(E)-butenyl 4-diphosphate + H2O + NADP+  (cytosol)

2. 1-hydroxy-2-methyl-2-(E)-butenyl 4-diphosphate reductase (dmpp), EC 1.17.1.2
   1-hydroxy-2-methyl-2-(E)-butenyl 4-diphosphate + H+ + NADPH → Dimethylallyl diphosphate + H2O + NADP+  (cytosol)
   Genes: NP_bin_60_GM001245

3. 1-hydroxy-2-methyl-2-(E)-butenyl 4-diphosphate reductase (ipdp), EC 1.17.1.2
   1-hydroxy-2-methyl-2-(E)-butenyl 4-diphosphate + H+ + NADPH → H2O + Isopentenyl diphosphate + NADP+  (cytosol)
   Genes: NP_bin_60_GM001245

Subsystem: Terpenoid backbone biosynthesis